Path2Models BMID000000140713: Thiamine metabolism
Organism: Desulfovibrio desulfuricans (strain ATCC 27774 / DSM 6949)
10 reactions and 8 genes.
The model assigns no subsystems; reactions are grouped by the KEGG pathway of their KEGG reaction, so a group may be only a fragment of its pathway. Arrows are two-way because the pipeline did not curate directions.

- L-cysteine zwitterion + [Enzyme]-cysteine <=> L-alanine zwitterion + [Enzyme]-S-sulfanylcysteine in the intracellular. L-cysteine:[ThiI] sulfurtransferase (EC 2.8.1.7), encoded by Ddes_1075.
- H(+) + ADP + 4-methyl-5-(2-phosphonatooxyethyl)thiazole(2-) <=> ATP + 5-(2-hydroxyethyl)-4-methylthiazole in the intracellular. ATP:4-methyl-5-(2-hydroxyethyl)-thiazole 2-phosphotransferase (EC 2.7.1.50), encoded by Ddes_0467.
- 2-Methyl-4-amino-5-hydroxymethylpyrimidine diphosphate + ADP <=> ATP + 4-amino-2-methyl-5-phosphonatomethylpyrimidine(2-) in the intracellular. ATP:4-amino-2-methyl-5-phosphomethylpyrimidine phosphotransferase (EC 2.7.4.7), encoded by Ddes_0699.
- H(+) + ADP + 4-amino-2-methyl-5-phosphonatomethylpyrimidine(2-) <=> ATP + 4-amino-5-hydroxymethyl-2-methylpyrimidine in the intracellular. ATP:4-amino-5-hydroxymethyl-2-methylpyrimidine 5-phosphotransferase (EC 2.7.1.49), encoded by Ddes_0699.
- 4-amino-5-hydroxymethyl-2-methylpyrimidine <=> 5-amino-1-(5-phosphonato-D-ribosyl)imidazol-3-ium in the intracellular. R03472, encoded by Ddes_0628.
- H(+) + 2-Methyl-4-amino-5-hydroxymethylpyrimidine diphosphate + 4-methyl-5-(2-phosphonatooxyethyl)thiazole(2-) <=> diphosphate(3-) + thiamine(1+) monophosphate(2-) in the intracellular. 2-methyl-4-amino-5-hydroxymethylpyrimidine-diphosphate:4-methyl-5-(2-phosphoethyl)-thiazole 2-methyl-4-aminopyridine-5-methenyltransferase (EC 2.5.1.3), encoded by Ddes_0209.
- diphosphate(3-) + C15813 <=> C15810 + ATP in the intracellular. ATP:[ThiS] adenylyltransferase (EC 2.7.7.73), encoded by Ddes_2168.
- ATP + thiamine(1+) monophosphate(2-) <=> ADP + Thiamine diphosphate in the intracellular. ATP:thiamin-phosphate phosphotransferase (EC 2.7.4.16), encoded by Ddes_0070.
- H2O + Thiamine diphosphate <=> H(+) + thiamine(1+) monophosphate(2-) + phosphate in the intracellular. Thiamin diphosphate phosphohydrolase (EC 3.6.1.15), encoded by Ddes_0070.
- H(+) + pyruvate + D-glyceraldehyde 3-phosphate <=> CO(2) + 1-deoxy-D-xylulose 5-phosphate(2-) in the intracellular. 1-Deoxy-D-xylulose-5-phosphate pyruvate-lyase (carboxylating) (EC 2.2.1.7), encoded by Ddes_0956.

Genes: Ddes_0070, Ddes_1075, Ddes_2168, Ddes_0628, Ddes_0467, Ddes_0699, Ddes_0209, Ddes_0956